One subsystem of phaeogem Ectocarpus sp3 FEMALE, a genome-scale metabolic model of Ectocarpus: 3 reactions and 8 genes.

reaction | equation | compartment | EC | gene rule | PMID
Ornithine--oxo-glutarate aminotransferase | L-ornithine + 2-oxoglutarate <=> L-glutamate + L-glutamate-5-semialdehyde | cytosol | - | Ecto_sp3_F_contig5648_13467_1 | -
L-glutamate 5-semialdehyde dehydratase (spontaneous) | H+ + H2O + (S)-1-pyrroline-5-carboxylate <=> L-glutamate-5-semialdehyde | cytosol | - | - | -
L-Proline:NAD+ 5-oxidoreductase | (S)-1-pyrroline-5-carboxylate + NAD(P)H + 2 H+ => L-proline + NAD(P)+ | cytosol | - | (Ecto_sp3_F_contig3194_9275_1) or (Ecto_sp3_F_contig81_16283_1) or (Ecto_sp3_F_contig9386_17508_1) or (Ecto_sp3_F_contig16297_4257_1) or (Ecto_sp3_F_contig16297_4257_1 and Ecto_sp3_F_contig3194_9275_1) or (Ecto_sp3_F_contig3194_9276_1) or (Ecto_sp3_F_contig10970_864_1) or (Ecto_sp3_F_contig3021_8903_1) | -

Subsystem: L-proline biosynthesis III